The Consensus Genome-Scale Metabolic Model of Yeast (hongzhonglu/digital_cell_course): Transport [er, g]
Organism: Saccharomyces cerevisiae S288C
41 reactions and 1 gene.

reaction | equation | compartment | EC | gene rule | PMID
ceramide-2' (sphinganine:n-C24:0OH) transport | ceramide-2' (C24) [endoplasmic reticulum] <=> ceramide-2' (C24) [Golgi] | several | - | - | 12484746
ceramide-2' (sphinganine:n-C26:0OH) transport | ceramide-2' (C26) [endoplasmic reticulum] <=> ceramide-2' (C26) [Golgi] | several | - | - | 12484746
ceramide-3 (Phytosphingosine:n-C24:0OH) transport | ceramide-3 (C24) [endoplasmic reticulum] <=> ceramide-3 (C24) [Golgi] | several | - | - | 12484746
ceramide-3 (Phytosphingosine:n-C26:0OH) transport | ceramide-3 (C26) [endoplasmic reticulum] <=> ceramide-3 (C26) [Golgi] | several | - | - | 12484746
ceramide transport | ceramide-1 (C24) [Golgi] <=> ceramide-1 (C24) [endoplasmic reticulum] | several | - | - | -
ceramide transport | ceramide-2 (C24) [Golgi] <=> ceramide-2 (C24) [endoplasmic reticulum] | several | - | - | -
ceramide transport | ceramide-4 (C24) [Golgi] <=> ceramide-4 (C24) [endoplasmic reticulum] | several | - | - | -
ceramide transport | ceramide-1 (C26) [Golgi] <=> ceramide-1 (C26) [endoplasmic reticulum] | several | - | - | -
ceramide transport | ceramide-2 (C26) [Golgi] <=> ceramide-2 (C26) [endoplasmic reticulum] | several | - | - | -
ceramide transport | ceramide-4 (C26) [Golgi] <=> ceramide-4 (C26) [endoplasmic reticulum] | several | - | - | -
IPC transport | inositol-P-ceramide A (C24) [Golgi] <=> inositol-P-ceramide A (C24) [endoplasmic reticulum] | several | - | - | -
IPC transport | inositol-P-ceramide B (C24) [Golgi] <=> inositol-P-ceramide B (C24) [endoplasmic reticulum] | several | - | - | -
IPC transport | inositol-P-ceramide B' (C24) [Golgi] <=> inositol-P-ceramide B' (C24) [endoplasmic reticulum] | several | - | - | -
IPC transport | inositol-P-ceramide C (C24) [Golgi] <=> inositol-P-ceramide C (C24) [endoplasmic reticulum] | several | - | - | -
IPC transport | inositol-P-ceramide D (C24) [Golgi] <=> inositol-P-ceramide D (C24) [endoplasmic reticulum] | several | - | - | -
IPC transport | inositol-P-ceramide A (C26) [Golgi] <=> inositol-P-ceramide A (C26) [endoplasmic reticulum] | several | - | - | -
IPC transport | inositol-P-ceramide B (C26) [Golgi] <=> inositol-P-ceramide B (C26) [endoplasmic reticulum] | several | - | - | -
IPC transport | inositol-P-ceramide B' (C26) [Golgi] <=> inositol-P-ceramide B' (C26) [endoplasmic reticulum] | several | - | - | -
IPC transport | inositol-P-ceramide C (C26) [Golgi] <=> inositol-P-ceramide C (C26) [endoplasmic reticulum] | several | - | - | -
IPC transport | inositol-P-ceramide D (C26) [Golgi] <=> inositol-P-ceramide D (C26) [endoplasmic reticulum] | several | - | - | -
M(IP)2C transport | inositol phosphomannosylinositol phosphoceramide A (C24) [Golgi] <=> inositol phosphomannosylinositol phosphoceramide A (C24) [endoplasmic reticulum] | several | - | - | -
M(IP)2C transport | inositol phosphomannosylinositol phosphoceramide B (C24) [Golgi] <=> inositol phosphomannosylinositol phosphoceramide B (C24) [endoplasmic reticulum] | several | - | - | -
M(IP)2C transport | inositol phosphomannosylinositol phosphoceramide B' (C24) [Golgi] <=> inositol phosphomannosylinositol phosphoceramide B' (C24) [endoplasmic reticulum] | several | - | - | -
M(IP)2C transport | inositol phosphomannosylinositol phosphoceramide C (C24) [Golgi] <=> inositol phosphomannosylinositol phosphoceramide C (C24) [endoplasmic reticulum] | several | - | - | -
M(IP)2C transport | inositol phosphomannosylinositol phosphoceramide D (C24) [Golgi] <=> inositol phosphomannosylinositol phosphoceramide D (C24) [endoplasmic reticulum] | several | - | - | -
M(IP)2C transport | inositol phosphomannosylinositol phosphoceramide A (C26) [Golgi] <=> inositol phosphomannosylinositol phosphoceramide A (C26) [endoplasmic reticulum] | several | - | - | -
M(IP)2C transport | inositol phosphomannosylinositol phosphoceramide B (C26) [Golgi] <=> inositol phosphomannosylinositol phosphoceramide B (C26) [endoplasmic reticulum] | several | - | - | -
M(IP)2C transport | inositol phosphomannosylinositol phosphoceramide B' (C26) [Golgi] <=> inositol phosphomannosylinositol phosphoceramide B' (C26) [endoplasmic reticulum] | several | - | - | -
M(IP)2C transport | inositol phosphomannosylinositol phosphoceramide C (C26) [Golgi] <=> inositol phosphomannosylinositol phosphoceramide C (C26) [endoplasmic reticulum] | several | - | - | -
M(IP)2C transport | inositol phosphomannosylinositol phosphoceramide D (C26) [Golgi] <=> inositol phosphomannosylinositol phosphoceramide D (C26) [endoplasmic reticulum] | several | - | - | -
MIPC transport | mannosylinositol phosphorylceramide A (C24) [Golgi] <=> mannosylinositol phosphorylceramide A (C24) [endoplasmic reticulum] | several | - | - | -
MIPC transport | mannosylinositol phosphorylceramide B (C24) [Golgi] <=> mannosylinositol phosphorylceramide B (C24) [endoplasmic reticulum] | several | - | - | -
MIPC transport | mannosylinositol phosphorylceramide B' (C24) [Golgi] <=> mannosylinositol phosphorylceramide B' (C24) [endoplasmic reticulum] | several | - | - | -
MIPC transport | mannosylinositol phosphorylceramide C (C24) [Golgi] <=> mannosylinositol phosphorylceramide C (C24) [endoplasmic reticulum] | several | - | - | -
MIPC transport | mannosylinositol phosphorylceramide D (C24) [Golgi] <=> mannosylinositol phosphorylceramide D (C24) [endoplasmic reticulum] | several | - | - | -
MIPC transport | mannosylinositol phosphorylceramide A (C26) [Golgi] <=> mannosylinositol phosphorylceramide A (C26) [endoplasmic reticulum] | several | - | - | -
MIPC transport | mannosylinositol phosphorylceramide B (C26) [Golgi] <=> mannosylinositol phosphorylceramide B (C26) [endoplasmic reticulum] | several | - | - | -
MIPC transport | mannosylinositol phosphorylceramide B' (C26) [Golgi] <=> mannosylinositol phosphorylceramide B' (C26) [endoplasmic reticulum] | several | - | - | -
MIPC transport | mannosylinositol phosphorylceramide C (C26) [Golgi] <=> mannosylinositol phosphorylceramide C (C26) [endoplasmic reticulum] | several | - | - | -
MIPC transport | mannosylinositol phosphorylceramide D (C26) [Golgi] <=> mannosylinositol phosphorylceramide D (C26) [endoplasmic reticulum] | several | - | - | -
UDP-N-acetylglucosamine transporter YEA4 | UDP-N-acetyl-alpha-D-glucosamine [endoplasmic reticulum] <=> UDP-N-acetyl-alpha-D-glucosamine [Golgi] | several | - | YEA4 [YEL004W] | -